# Cardiolipin Biosynthesis CL(14:0/a-17:0/a-17:0/23:0) (PW204499)

Organism: Homo sapiens
Category: Metabolic

## Summary
Cardiolipin (CL) is an important component of the inner mitochondrial membrane where it constitutes about 20% of the total lipid composition. It is essential for the optimal function of numerous enzymes that are involved in mitochondrial energy metabolism (Wikipedia). Cardiolipin biosynthesis occurs mainly in the mitochondria, but there also exists an alternative synthesis route for CDP-diacylglycerol that takes place in the endoplasmic reticulum. This second route may supplement this pathway. All membrane-localized enzymes are coloured dark green in the image. First, dihydroxyacetone phosphate (or glycerone phosphate) from glycolysis is used by the cytosolic enzyme glycerol-3-phosphate dehydrogenase [NAD(+)] to synthesize sn-glycerol 3-phosphate. Second, the mitochondrial outer membrane enzyme glycerol-3-phosphate acyltransferase esterifies an acyl-group to the sn-1 position of sn-glycerol 3-phosphate to form 1-acyl-sn-glycerol 3-phosphate (lysophosphatidic acid or LPA). Third, the enzyme 1-acyl-sn-glycerol-3-phosphate acyltransferase converts LPA into phosphatidic acid (PA or 1,2-diacyl-sn-glycerol 3-phosphate) by esterifying an acyl-group to the sn-2 position of the glycerol backbone. PA is then transferred to the inner mitochondrial membrane to continue cardiolipin synthesis. Fourth, magnesium-dependent phosphatidate cytidylyltransferase catalyzes the conversion of PA into CDP-diacylglycerol. Fifth, CDP-diacylglycerol--glycerol-3-phosphate 3-phosphatidyltransferase synthesizes phosphatidylglycerophosphate (PGP). Sixth, phosphatidylglycerophosphatase and protein-tyrosine phosphatase dephosphorylates PGP to form phosphatidylglycerol (PG). Last, cardiolipin synthase catalyzes the synthesis of cardiolipin by transferring a phosphatidyl group from a second CDP-diacylglycerol to PG. It requires a divalent metal cation cofactor.

## References
PMID 16678169, PMID 21173190, PMID 22409430, PMID 18238778